Pathway: beta-Alanine metabolism - Thermus thermophilus HB8
KEGG pathway ttj00410
Organism: Thermus thermophilus HB8 (Prokaryotes > Bacteria > Deinococcota > Thermus)
Genes are placed on KEGG's reference pathway by orthology. The organism may not use every step.
Class: Metabolism > Metabolism of other amino acids

[Reactions]
  Propanoyl-CoA <=> Propenoyl-CoA. Electron-transferring flavoprotein + Propanoyl-CoA <=> Reduced electron-transferring flavoprotein + Propenoyl-CoA (R04432, EC 1.3.8.1). Catalysed by butyryl-CoA dehydrogenase: TTHB022.
  beta-Alanine <=> 3-Oxopropanoate. beta-Alanine + 2-Oxoglutarate <=> 3-Oxopropanoate + L-Glutamate (R00908, EC 2.6.1.19). Catalysed by 4-aminobutyrate aminotransferase: TTHA0862.
  beta-Alanine => Pantothenate. ATP + (R)-Pantoate + beta-Alanine <=> AMP + Diphosphate + Pantothenate (R02473, EC 6.3.2.1). Catalysed by pantoate--beta-alanine ligase: TTHA1775.
  L-Aspartate => beta-Alanine. L-Aspartate <=> beta-Alanine + CO2 (R00489, EC 4.1.1.11). Catalysed by aspartate 1-decarboxylase: TTHA0606.
